LF82 (PaulineGHG/aucomana): polymyxin resistance
Organism: an organism or community that the file does not name
5 reactions and 4 genes.

1. rxn07473
   UDP-α-D-glucuronate + NAD+ => NADH + UDP-β-L-threo-pentapyranos-4-ulose + CO2  (cytosol)
   Genes: LF82_0136

2. rxn07474
   UDP-4-amino-4-deoxy-β-L-arabinopyranose + 2-oxoglutarate <=> UDP-β-L-threo-pentapyranos-4-ulose + L-glutamate  (cytosol)
   Genes: LF82_0137

3. rxn07475
   UDP-4-amino-4-deoxy-β-L-arabinopyranose + an N10-formyltetrahydrofolate => UDP-4-deoxy-4-formamido-β-L-arabinopyranose + a tetrahydrofolate + H+  (cytosol)
   Genes: LF82_0136

4. rxn07476
   UDP-4-deoxy-4-formamido-β-L-arabinopyranose + di-trans,octa-cis-undecaprenyl phosphate => UDP + 4-deoxy-4-formamido-α-L-arabinopyranosyl ditrans,octacis-undecaprenyl phosphate  (cytosol)
   Genes: LF82_0138

5. 4-amino-4-deoxy-L-arabinose lipid A transferase
   α-D-Kdo-(2→4)-α-D-Kdo-(2→6)-lipid A (E. coli) + 4-amino-4-deoxy-α-L-arabinopyranosyl ditrans,octacis-undecaprenyl phosphate => 4'-α-L-Ara4N-α-Kdo-(2→4)-α-Kdo-(2→6)-[P4'-α-L-ara4N]-lipid A + di-trans,octa-cis-undecaprenyl phosphate  (cytosol)
   Genes: LF82_0139

Genes: LF82_0136, LF82_0137, LF82_0139, LF82_0138